GCA_003315195.1 (dienerlab/2026_strain_course): TCA cycle V (2-oxoglutarate synthase)
Organism: an organism or community that the file does not name
19 reactions and 7 genes.

1. (S)-malate:NAD+ oxidoreductase (rxn00248_c0), EC 1.1.1.37
   NAD + L-Malate ⇌ H+ + NADH + Oxaloacetate  (cytosol)
   Genes: QNRV01000007_1_68
   KEGG R00342; MetaNetX MNXR101439

2. (S)-malate hydro-lyase (fumarate-forming) (rxn00799_c0), EC 4.2.1.2
   L-Malate ⇌ H2O + Fumarate  (cytosol)
   Genes: QNRV01000001_1_209 or QNRV01000004_1_26 or QNRV01000033_1_6
   KEGG R01082; MetaNetX MNXR99705

3. fumarate reductase (rxn08527_c0), EC 1.3.5.1
   Fumarate + Menaquinol 8 → Succinate + Menaquinone 8  (cytosol)
   Genes: QNRV01000004_1_27 or QNRV01000004_1_28

4. Succinate:CoA ligase (ADP-forming) (rxn00285_c0), EC 6.2.1.5
   ATP + CoA + Succinate ⇌ Phosphate + ADP + Succinyl-CoA  (cytosol)
   KEGG R00405; MetaNetX MNXR104635

5. fumarate reductase complex (i.e. FRD, involved in anaerobic respiration, repressed in aerobic respiration) (rxn09272_c0), EC 1.3.5.1
   Succinate + Ubiquinone-8 → Fumarate + Ubiquinol-8  (cytosol)
   Genes: QNRV01000004_1_27 or QNRV01000004_1_28

6. fumarate reductase (rxn08528_c0), EC 1.3.5.1
   Fumarate + 2-Demethylmenaquinol 8 → Succinate + 2-Demethylmenaquinone 8  (cytosol)
   Genes: QNRV01000004_1_27 or QNRV01000004_1_28

7. Succinic dehydrogenase (rxn09417_c0), EC 1.3.5.1
   Succinate + Ubiquinone-6 → Fumarate + Ubiquinol-6  (cytosol)
   Genes: QNRV01000004_1_27 or QNRV01000004_1_28

8. fumarate reductase (rxn10619_c0), EC 1.3.5.1
   Fumarate + Menaquinol6 → Succinate + Menaquinone6  (cytosol)
   Genes: QNRV01000004_1_27 or QNRV01000004_1_28

9. succinate dehydrogenase (menaquinol 7:0 proton) (rxn13706_c0), EC 1.3.5.1
   Fumarate [cytosol] + mql7 [extracellular space] ⇌ Succinate [cytosol] + Menaquinone 7 [extracellular space]
   Genes: QNRV01000004_1_27 or QNRV01000004_1_28

10. succinate dehydrogenase (methylmenaquinol 7: 0proton) (rxn13707_c0), EC 1.3.5.1
   Fumarate [cytosol] + methymenaquinol 7 [extracellular space] → Succinate [cytosol] + methylmenaquinone 7 [extracellular space]
   Genes: QNRV01000004_1_27 or QNRV01000004_1_28

11. citrate hydroxymutase (rxn00973_c0), EC 4.2.1.3
   Citrate ⇌ Isocitrate  (cytosol)
   Genes: QNRV01000012_1_10
   KEGG R01324; MetaNetX MNXR95384

12. isocitrate hydro-lyase (cis-aconitate-forming) (rxn01388_c0), EC 4.2.1.3
   Isocitrate ⇌ H2O + cis-Aconitate  (cytosol)
   Genes: QNRV01000012_1_10
   KEGG R01900; MetaNetX MNXR95387

13. citrate hydro-lyase (cis-aconitate-forming) (rxn00974_c0), EC 4.2.1.3
   Citrate ⇌ H2O + cis-Aconitate  (cytosol)
   Genes: QNRV01000012_1_10
   KEGG R01325; MetaNetX MNXR95386

14. isocitrate hydro-lyase (cis-aconitate-forming) (rxn15280_c0), EC 4.2.1.3
   D-threo-Isocitric acid ⇌ H2O + cis-Aconitate  (cytosol)
   Genes: QNRV01000012_1_10

15. isocitrate hydro-lyase (cis-aconitate-forming) (rxn15281_c0), EC 4.2.1.3
   D-erythro-Isocitric acid ⇌ H2O + cis-Aconitate  (cytosol)
   Genes: QNRV01000012_1_10

16. Itaconate:CoA ligase (ADP-forming) (rxn01731_c0), EC 6.2.1.5
   H+ + ATP + CoA + Itaconate ⇌ Phosphate + ADP + Itaconyl-CoA  (cytosol)
   KEGG R02404; MetaNetX MNXR100884

17. 3-(3,5-Diiodo-4-hydroxyphenyl)lactate:NAD+ oxidoreductase (rxn02459_c0), EC 1.1.1.37
   NAD + 3-(3,5-Diiodo-4-hydroxyphenyl)lactate ⇌ H+ + NADH + 3,5-Diiodo-4-hydroxyphenylpyruvate  (cytosol)
   Genes: QNRV01000007_1_68
   KEGG R03431; MetaNetX MNXR108165

18. citrate hydroxymutase (rxn15171_c0), EC 4.2.1.3
   Citrate ⇌ D-threo-Isocitric acid  (cytosol)
   Genes: QNRV01000012_1_10

19. citrate hydroxymutase (rxn15172_c0), EC 4.2.1.3
   Citrate ⇌ D-erythro-Isocitric acid  (cytosol)
   Genes: QNRV01000012_1_10